One subsystem of CR_GAPFILLED (AmDeep/Metabolic-Modelling-Project), a genome-scale metabolic model of an organism or community that the file does not name: 23 reactions and 9 genes.
The model file names no subsystems; reactions are grouped by the subsystem or pathway that their identifiers have in BiGG, VMH, KEGG or MetaCyc, so a group may be only a fragment of its pathway.

reaction | equation | compartment | EC | gene rule | PMID
ATP:L-glutamate 5-phosphotransferase | ATP + L-Glutamate ⇌ ADP + L-Glutamyl 5-phosphate | cytosol | 2.7.2.11 | CHLREDRAFT_189050 and CHLREDRAFT_170370 | -
L-glutamate-5-semialdehyde:NADP+ 5-oxidoreductase (phosphorylating) | NADP + Phosphate + L-Glutamate5-semialdehyde ⇌ NADPH + H+ + L-Glutamyl 5-phosphate | cytosol | 1.2.1.41 | - | -
L-Arginine amidinohydrolase | H2O + L-Arginine → Ornithine + Urea | d0 | 3.5.3.1 | - | -
Carbamoyl-phosphate:L-ornithine carbamoyltransferase | Ornithine + Carbamoylphosphate ⇌ Phosphate + H+ + Citrulline | d0 | 2.1.3.3 | CHLREDRAFT_188762 | -
N2-Acetyl-L-ornithine:L-glutamate N-acetyltransferase | L-Glutamate + N-Acetylornithine ⇌ Ornithine + N-Acetyl-L-glutamate | d0 | 2.3.1.35 | - | -
ATP:N-acetyl-L-glutamate 5-phosphotransferase | ATP + N-Acetyl-L-glutamate ⇌ ADP + n-acetylglutamyl-phosphate | d0 | 2.7.2.8 | - | -
N-acetyl-L-glutamate-5-semialdehyde:NADP+ 5-oxidoreductase (phosphrylating)_d0 | NADP + Phosphate + 2-Acetamido-5-oxopentanoate ⇌ NADPH + H+ + n-acetylglutamyl-phosphate | d0 | 1.2.1.38 | CHLREDRAFT_191987 | -
L-Arginine amidinohydrolase | H2O + L-Arginine → Ornithine + Urea | m0 | 3.5.3.1 | - | -
Ornithine--oxo-glutarate aminotransferase_m0 | 2-Oxoglutarate + Ornithine ⇌ L-Glutamate + L-Glutamate5-semialdehyde | m0 | 2.6.1.13 | - | -
L-glutamate 5-semialdehyde dehydratase (spontaneous) | L-Glutamate5-semialdehyde → H2O + H+ + 1-Pyrroline-5-carboxylate | m0 | - | - | -
N2-Acetyl-L-ornithine amidohydrolase | H2O + N-Acetylornithine ⇌ Acetate + Ornithine | cytosol | 3.5.1.14, 3.5.1.16 | CHLREDRAFT_155546 | -
L-Proline:NAD+ 5-oxidoreductase | NAD + L-Proline ⇌ NADH + 2 H+ + 1-Pyrroline-5-carboxylate | cytosol | 1.5.1.2 | CHLREDRAFT_192364 | -
L-Proline:NADP+ 5-oxidoreductase | NADP + L-Proline ⇌ NADPH + 2 H+ + 1-Pyrroline-5-carboxylate | cytosol | 1.5.1.2 | CHLREDRAFT_192364 | -
L-Proline:NAD+ 5-oxidoreductase | NAD + L-Proline ⇌ NADH + 2 H+ + 1-Pyrroline-5-carboxylate | d0 | 1.5.1.2 | CHLREDRAFT_192364 | -
L-Proline:NADP+ 5-oxidoreductase | NADP + L-Proline ⇌ NADPH + 2 H+ + 1-Pyrroline-5-carboxylate | d0 | 1.5.1.2 | CHLREDRAFT_192364 | -
N2-Acetyl-L-ornithine:2-oxoglutarate aminotransferase | 2-Oxoglutarate + N-Acetylornithine ⇌ L-Glutamate + 2-Acetamido-5-oxopentanoate | d0 | 2.6.1.11 | CHLREDRAFT_139007 | -
ATP:L-glutamate 5-phosphotransferase | ATP + L-Glutamate ⇌ ADP + L-Glutamyl 5-phosphate | d0 | 2.7.2.11 | CHLREDRAFT_189050 and CHLREDRAFT_170370 | -
L-glutamate-5-semialdehyde:NADP+ 5-oxidoreductase (phosphorylating)_d0 | NADP + Phosphate + L-Glutamate5-semialdehyde ⇌ NADPH + H+ + L-Glutamyl 5-phosphate | d0 | 1.2.1.41 | - | -
Acetyl-CoA:L-glutamate N-acetyltransferase | Acetyl-CoA + L-Glutamate → CoA + H+ + N-Acetyl-L-glutamate | d0 | 2.3.1.1 | CHLREDRAFT_121469 and CHLREDRAFT_130199 | -
L-glutamate 5-semialdehyde dehydratase (spontaneous) | L-Glutamate5-semialdehyde → H2O + H+ + 1-Pyrroline-5-carboxylate | cytosol | - | - | -
L-glutamate 5-semialdehyde dehydratase (spontaneous) | L-Glutamate5-semialdehyde → H2O + H+ + 1-Pyrroline-5-carboxylate | d0 | - | - | -
L-glutamate 5-semialdehyde dehydratase (spontaneous) | L-Glutamate5-semialdehyde → H2O + H+ + 1-Pyrroline-5-carboxylate | v0 | - | - | -
L-glutamate 5-semialdehyde dehydratase (spontaneous) | L-Glutamate5-semialdehyde → H2O + H+ + 1-Pyrroline-5-carboxylate | compartment x0 | - | - | -

Subsystem: Arginine and proline metabolism